Pathway: Streptomycin biosynthesis - Bacillus cereus NC7401
KEGG pathway bnc00521
Organism: Bacillus cereus NC7401 (Prokaryotes > Bacteria > Bacilli > Bacillus)
The steps and any description are KEGG's general ones. This genome's genes are matched to them by orthology.
Class: Metabolism > Biosynthesis of other secondary metabolites

Streptomycin is an aminocyclitol-aminoglycoside antibiotic produced by Streptomyces griseus. Streptomycin consists of aminocyclitol (streptidine), 6-deoxyhexose (streptose), and N-methyl-L-glucosamine moieties, which are formed by independent biosynthetic pathways. All of the moieties are derived from D-glucose. The streptidine moiety is synthesized via myo-inositol, which is then oxidized at C-1 and transaminated to give scyllo-inosamine. After phosphorylation, the compound is transamidinated by arginine. The same procedure is repeated at the C-3 position. The streptose moiety is made from D-glucose via a dTDP-glucose pathway. The exact biosynthetic route for the N-methyl-L-glucosamine moiety is unknown, though the biosynthetic gene cluster have been proposed.

dTDP-L-Rha biosynthesis, Glc-1P => dTDP-L-Rha (module M00793, complete in this genome)
(1) D-Glucose 1-phosphate => dTDP-glucose. dTTP + D-Glucose 1-phosphate <=> Diphosphate + dTDP-glucose (R02328, EC 2.7.7.24). Catalysed by glucose-1-phosphate thymidylyltransferase: BCN_1193.
(2) dTDP-glucose => dTDP-4-oxo-6-deoxy-D-glucose. dTDP-glucose <=> dTDP-4-oxo-6-deoxy-D-glucose + H2O (R06513, EC 4.2.1.46). Catalysed by dTDP-glucose 4,6-dehydratase: BCN_1195.
(3) dTDP-4-oxo-6-deoxy-D-glucose <=> dTDP-4-dehydro-beta-L-rhamnose (R06514, EC 5.1.3.13). Catalysed by dTDP-4-dehydrorhamnose 3,5-epimerase: BCN_1194.
(4) dTDP-4-dehydro-beta-L-rhamnose => dTDP-L-rhamnose. dTDP-L-rhamnose + NADP+ <=> dTDP-4-dehydro-beta-L-rhamnose + NADPH + H+ (R02777, EC 1.1.1.133). Catalysed by dTDP-4-dehydrorhamnose reductase: BCN_1196.

Further reactions
- D-Glucose 1-phosphate <=> D-Glucose 6-phosphate (R08639, EC 5.4.2.2). Catalysed by phosphoglucomutase: BCN_4817.
- 1D-myo-Inositol 3-phosphate => myo-Inositol. 1D-myo-Inositol 3-phosphate + H2O <=> myo-Inositol + Orthophosphate (R01187, EC 3.1.3.25). Catalysed by myo-inositol-1(or 4)-monophosphatase: BCN_3858.
- D-Glucose => D-Glucose 6-phosphate. ATP + D-Glucose <=> ADP + D-Glucose 6-phosphate (R00299, EC 2.7.1.2). Catalysed by glucokinase: BCN_1920, BCN_4176.

Compounds on the reference map, across all species
D-Glucose; D-Glucose 6-phosphate; D-Glucose 1-phosphate; myo-Inositol; Streptomycin; dTDP-4-dehydro-beta-L-rhamnose; 2,4,6/3,5-Pentahydroxycyclohexanone; dTDP-glucose; Streptidine 6-phosphate; Streptomycin 6-phosphate; 1-Amino-1-deoxy-scyllo-inositol; Dihydrostreptomycin 6-phosphate; 1-Amino-1-deoxy-scyllo-inositol 4-phosphate; 1-Guanidino-1-deoxy-scyllo-inositol 4-phosphate; 1D-1-Guanidino-3-amino-1,3-dideoxy-scyllo-inositol; dTDP-L-rhamnose; dTDP-L-dihydrostreptose; 1D-myo-Inositol 3-phosphate; 1-Guanidino-1-deoxy-scyllo-inositol; 1D-1-Guanidino-1-deoxy-3-dehydro-scyllo-inositol; O-(1->4)-alpha-L-Dihydrostreptosyl-streptidine 6-phosphate; NDP-N-methyl-L-glucosamine; N1-Amidinostreptamine 6-phosphate; dTDP-4-oxo-6-deoxy-D-glucose

Modules complete in this genome
- dTDP-L-Rha biosynthesis, Glc-1P => dTDP-L-Rha (M00793)
